2-Oxocarboxylic acid metabolism - Granulibacter bethesdensis NIH3.1
KEGG pathway gbc01210
Organism: Granulibacter bethesdensis NIH3.1 (Prokaryotes > Bacteria > Alphaproteobacteria > Granulibacter)
Derived from the reference map by orthology, which does not show that the pathway is active here.
Class: Pathway map

2-Oxocarboxylic acids, also called 2-oxo acids and alpha-keto acids, are the most elementary set of metabolites that includes pyruvate (2-oxopropanoate), 2-oxobutanoate, oxaloacetate (2-oxosuccinate) and 2-oxoglutarate. This diagram illustrates the architecture of chain extension and modification reaction modules for 2-oxocarboxylic acids. The chain extension module RM001 is a tricarboxylic pathway where acetyl-CoA derived carbon is used to extend the chain length by one. The chain modification modules RM002 (including RM032) and RM033, together with a reductive amination step (RC00006 or RC00036), generate basic and branched-chain amino acids, respectively. The modification module RM030 is used in the biosynthesis of glucosinolates, a class of plant secondary metabolites, for conversion to oxime followed by addition of thio-glucose moiety. Furthermore, the chain extension from 2-oxoadipate to 2-oxosuberate is followed by coenzyme B biosynthesis in methonogenic archaea.

Valine/isoleucine biosynthesis, pyruvate => valine / 2-oxobutanoate => isoleucine (module M00019, complete in this genome)
1) Pyruvate => (S)-2-Acetolactate. (S)-2-Acetolactate + CO2 <=> 2 Pyruvate (R00226, EC 2.2.1.6). Catalysed by acetolactate synthase I/II/III large subunit: GbCGDNIH3_1481; acetolactate synthase I/III small subunit: GbCGDNIH3_1480.
2) (S)-2-Acetolactate <=> 3-Hydroxy-3-methyl-2-oxobutanoic acid (R05071, EC 1.1.1.86). Catalysed by ketol-acid reductoisomerase: GbCGDNIH3_1478.
3) 3-Hydroxy-3-methyl-2-oxobutanoic acid => (R)-2,3-Dihydroxy-3-methylbutanoate. (R)-2,3-Dihydroxy-3-methylbutanoate + NADP+ <=> 3-Hydroxy-3-methyl-2-oxobutanoic acid + NADPH + H+ (R04440, EC 1.1.1.86). Catalysed by ketol-acid reductoisomerase: GbCGDNIH3_1478.
- Alternative to steps 2-3: (S)-2-Acetolactate => (R)-2,3-Dihydroxy-3-methylbutanoate. (R)-2,3-Dihydroxy-3-methylbutanoate + NADP+ <=> (S)-2-Acetolactate + NADPH + H+ (R04439, EC 1.1.1.86). Catalysed by ketol-acid reductoisomerase: GbCGDNIH3_1478.
4) (R)-2,3-Dihydroxy-3-methylbutanoate => 3-Methyl-2-oxobutanoic acid. (R)-2,3-Dihydroxy-3-methylbutanoate <=> 3-Methyl-2-oxobutanoic acid + H2O (R04441, EC 4.2.1.9). Catalysed by dihydroxy-acid dehydratase: GbCGDNIH3_1938.
5) 3-Methyl-2-oxobutanoic acid <=> L-Valine. L-Valine + 2-Oxoglutarate <=> 3-Methyl-2-oxobutanoic acid + L-Glutamate (R01214, EC 2.6.1.42). Catalysed by branched-chain amino acid aminotransferase: GbCGDNIH3_0739, GbCGDNIH3_0761.
6) New starting compound: 2-Oxobutanoate => (S)-2-Aceto-2-hydroxybutanoate. Pyruvate + 2-Oxobutanoate <=> (S)-2-Aceto-2-hydroxybutanoate + CO2 (R08648, EC 2.2.1.6). Catalysed by acetolactate synthase I/II/III large subunit: GbCGDNIH3_1481; acetolactate synthase I/III small subunit: GbCGDNIH3_1480.
7) (S)-2-Aceto-2-hydroxybutanoate <=> (R)-3-Hydroxy-3-methyl-2-oxopentanoate (R05069, EC 1.1.1.86). Catalysed by ketol-acid reductoisomerase: GbCGDNIH3_1478.
8) (R)-3-Hydroxy-3-methyl-2-oxopentanoate => (R)-2,3-Dihydroxy-3-methylpentanoate. (R)-2,3-Dihydroxy-3-methylpentanoate + NADP+ <=> (R)-3-Hydroxy-3-methyl-2-oxopentanoate + NADPH + H+ (R05068, EC 1.1.1.86). Catalysed by ketol-acid reductoisomerase: GbCGDNIH3_1478.
9) (R)-2,3-Dihydroxy-3-methylpentanoate => (S)-3-Methyl-2-oxopentanoic acid. (R)-2,3-Dihydroxy-3-methylpentanoate <=> (S)-3-Methyl-2-oxopentanoic acid + H2O (R05070, EC 4.2.1.9). Catalysed by dihydroxy-acid dehydratase: GbCGDNIH3_1938.
10) (S)-3-Methyl-2-oxopentanoic acid <=> L-Isoleucine. L-Isoleucine + 2-Oxoglutarate <=> (S)-3-Methyl-2-oxopentanoic acid + L-Glutamate (R02199, EC 2.6.1.42). Catalysed by branched-chain amino acid aminotransferase: GbCGDNIH3_0739, GbCGDNIH3_0761.

Citrate cycle, first carbon oxidation, oxaloacetate => 2-oxoglutarate (module M00010, complete in this genome)
1) Oxaloacetate + Acetyl-CoA => Citrate. Citrate + CoA <=> Acetyl-CoA + H2O + Oxaloacetate (R00351, EC 2.3.3.1). Catalysed by citrate synthase: GbCGDNIH3_0896.
2) Citrate => Isocitrate. Citrate <=> cis-Aconitate + H2O (R01325, EC 4.2.1.3). Catalysed by aconitate hydratase A / 2-methylisocitrate dehydratase: GbCGDNIH3_0404. Then: Isocitrate <=> cis-Aconitate + H2O (R01900, EC 4.2.1.3). Catalysed by aconitate hydratase A / 2-methylisocitrate dehydratase: GbCGDNIH3_0404. Alternatively: Citrate <=> Isocitrate (R01324, EC 4.2.1.3). Catalysed by aconitate hydratase A / 2-methylisocitrate dehydratase: GbCGDNIH3_0404.
3) Isocitrate => 2-Oxoglutarate. Isocitrate + NADP+ <=> Oxalosuccinate + NADPH + H+ (R01899, EC 1.1.1.42). Catalysed by isocitrate dehydrogenase: GbCGDNIH3_1366. Then: Oxalosuccinate <=> 2-Oxoglutarate + CO2 (R00268, EC 1.1.1.42). Catalysed by isocitrate dehydrogenase: GbCGDNIH3_1366. Alternatively: Isocitrate + NADP+ <=> 2-Oxoglutarate + CO2 + NADPH + H+ (R00267, EC 1.1.1.42). Catalysed by isocitrate dehydrogenase: GbCGDNIH3_1366. Alternatively: Isocitrate + NAD+ <=> 2-Oxoglutarate + CO2 + NADH + H+ (R00709, EC 1.1.1.41). Catalysed by isocitrate dehydrogenase (NAD+): GbCGDNIH3_2050.

Ornithine biosynthesis, glutamate => ornithine (module M00028, complete in this genome)
1) L-Glutamate => N-Acetyl-L-glutamate. Acetyl-CoA + L-Glutamate <=> CoA + N-Acetyl-L-glutamate (R00259, EC 2.3.1.1). Catalysed by glutamate N-acetyltransferase / amino-acid N-acetyltransferase: GbCGDNIH3_0624.
2) N-Acetyl-L-glutamate => N-Acetyl-L-glutamate 5-phosphate. ATP + N-Acetyl-L-glutamate <=> ADP + N-Acetyl-L-glutamate 5-phosphate (R02649, EC 2.7.2.8). Catalysed by acetylglutamate kinase: GbCGDNIH3_0734.
3) N-Acetyl-L-glutamate 5-phosphate => N-Acetyl-L-glutamate 5-semialdehyde. N-Acetyl-L-glutamate 5-semialdehyde + Orthophosphate + NADP+ <=> N-Acetyl-L-glutamate 5-phosphate + NADPH + H+ (R03443, EC 1.2.1.38). Catalysed by N-acetyl-gamma-glutamyl-phosphate reductase: GbCGDNIH3_0967.
4) N-Acetyl-L-glutamate 5-semialdehyde => N-Acetylornithine. N-Acetylornithine + 2-Oxoglutarate <=> N-Acetyl-L-glutamate 5-semialdehyde + L-Glutamate (R02283, EC 2.6.1.11). Catalysed by acetylornithine/N-succinyldiaminopimelate aminotransferase: GbCGDNIH3_2274.
5) N-Acetylornithine => L-Ornithine. N-Acetylornithine + L-Glutamate <=> L-Ornithine + N-Acetyl-L-glutamate (R02282, EC 2.3.1.35). Catalysed by glutamate N-acetyltransferase / amino-acid N-acetyltransferase: GbCGDNIH3_0624.

Leucine biosynthesis, 2-oxoisovalerate => 2-oxoisocaproate (module M00432, complete in this genome)
1) 3-Methyl-2-oxobutanoic acid + Acetyl-CoA => alpha-Isopropylmalate. alpha-Isopropylmalate + CoA <=> Acetyl-CoA + 3-Methyl-2-oxobutanoic acid + H2O (R01213, EC 2.3.3.13). Catalysed by 2-isopropylmalate synthase: GbCGDNIH3_1472.
2) alpha-Isopropylmalate => (2R,3S)-3-Isopropylmalate. alpha-Isopropylmalate <=> 2-Isopropylmaleate + H2O (R03968, EC 4.2.1.33). Catalysed by 3-isopropylmalate/(R)-2-methylmalate dehydratase large subunit: GbCGDNIH3_1680; 3-isopropylmalate/(R)-2-methylmalate dehydratase small subunit: GbCGDNIH3_1679. Then: (2R,3S)-3-Isopropylmalate <=> 2-Isopropylmaleate + H2O (R04001, EC 4.2.1.33). Catalysed by 3-isopropylmalate/(R)-2-methylmalate dehydratase large subunit: GbCGDNIH3_1680; 3-isopropylmalate/(R)-2-methylmalate dehydratase small subunit: GbCGDNIH3_1679.
3) (2R,3S)-3-Isopropylmalate => 4-Methyl-2-oxopentanoate. (2R,3S)-3-Isopropylmalate + NAD+ <=> (2S)-2-Isopropyl-3-oxosuccinate + NADH + H+ (R04426, EC 1.1.1.85). Catalysed by 3-isopropylmalate dehydrogenase: GbCGDNIH3_1678. Then: 4-Methyl-2-oxopentanoate + CO2 <=> (2S)-2-Isopropyl-3-oxosuccinate (R01652). Non-enzymatic.

Isoleucine biosynthesis, pyruvate => 2-oxobutanoate (module M00535, partly present)
1) Pyruvate => (R)-2-Methylmalate. Reaction R07399. No gene is listed for this step.
2) (R)-2-Methylmalate => 2-Methylmaleate. (R)-2-Methylmalate <=> 2-Methylmaleate + H2O (R03896, EC 4.2.1.35). Catalysed by 3-isopropylmalate/(R)-2-methylmalate dehydratase large subunit: GbCGDNIH3_1680; 3-isopropylmalate/(R)-2-methylmalate dehydratase small subunit: GbCGDNIH3_1679.
3) 2-Methylmaleate => D-erythro-3-Methylmalate. 2-Methylmaleate + H2O <=> D-erythro-3-Methylmalate (R03898, EC 4.2.1.35). Catalysed by 3-isopropylmalate/(R)-2-methylmalate dehydratase large subunit: GbCGDNIH3_1680; 3-isopropylmalate/(R)-2-methylmalate dehydratase small subunit: GbCGDNIH3_1679.
4) D-erythro-3-Methylmalate => 2-Oxobutanoate. 2-Oxobutanoate + CO2 + NADH + H+ <=> D-erythro-3-Methylmalate + NAD+ (R00994, EC 1.1.1.85). Catalysed by 3-isopropylmalate dehydrogenase: GbCGDNIH3_1678.

Further reactions
- L-Aspartate => 4-Phospho-L-aspartate. ATP + L-Aspartate <=> ADP + 4-Phospho-L-aspartate (R00480, EC 2.7.2.4). Catalysed by aspartate kinase: GbCGDNIH3_0600.
- 4-Phospho-L-aspartate => L-Aspartate 4-semialdehyde. L-Aspartate 4-semialdehyde + Orthophosphate + NADP+ <=> 4-Phospho-L-aspartate + NADPH + H+ (R02291, EC 1.2.1.11). Catalysed by aspartate-semialdehyde dehydrogenase: GbCGDNIH3_2081.
- Links 2-Oxoglutarate + L-Phenylalanine and L-Glutamate + Phenylpyruvate. L-Phenylalanine + 2-Oxoglutarate <=> Phenylpyruvate + L-Glutamate (R00694, EC 2.6.1.1). Catalysed by aspartate aminotransferase: GbCGDNIH3_0715, GbCGDNIH3_0716.
- Links 2-Oxoglutarate + L-Tyrosine and L-Glutamate + 3-(4-Hydroxyphenyl)pyruvate. L-Tyrosine + 2-Oxoglutarate <=> 3-(4-Hydroxyphenyl)pyruvate + L-Glutamate (R00734, EC 2.6.1.1). Catalysed by aspartate aminotransferase: GbCGDNIH3_0715, GbCGDNIH3_0716.
- 2-Oxoglutarate => Succinyl-CoA. 2-Oxoglutarate + CoA + NAD+ <=> Succinyl-CoA + CO2 + NADH + H+ (R08549, EC 1.2.1.105). Catalysed by 2-oxoglutarate dehydrogenase E1 component: GbCGDNIH3_2068; dihydrolipoyl dehydrogenase: GbCGDNIH3_1187, GbCGDNIH3_2066; 2-oxoglutarate dehydrogenase E2 component (dihydrolipoamide succinyltransferase): GbCGDNIH3_2067.
- 2-Oxoadipate => Glutaryl-CoA. 2-Oxoadipate + CoA + NAD+ <=> Glutaryl-CoA + CO2 + NADH + H+ (R01933, EC 1.2.1.-). Catalysed by dihydrolipoyl dehydrogenase: GbCGDNIH3_1187, GbCGDNIH3_2066; 2-oxoglutarate dehydrogenase E2 component (dihydrolipoamide succinyltransferase): GbCGDNIH3_2067.
- Pyruvate => Acetyl-CoA. Pyruvate + CoA + NAD+ <=> Acetyl-CoA + CO2 + NADH + H+ (R00209, EC 1.2.1.104). Catalysed by pyruvate dehydrogenase E1 component subunit alpha: GbCGDNIH3_1183; pyruvate dehydrogenase E1 component subunit beta: GbCGDNIH3_1184; dihydrolipoyl dehydrogenase: GbCGDNIH3_1187, GbCGDNIH3_2066; pyruvate dehydrogenase E2 component (dihydrolipoyllysine-residue acetyltransferase): GbCGDNIH3_1185.
- 3-Methyl-2-oxobutanoic acid => 2-Methylpropanoyl-CoA. 3-Methyl-2-oxobutanoic acid + CoA + NAD+ <=> 2-Methylpropanoyl-CoA + CO2 + NADH + H+ (R01210, EC 1.2.1.25). Catalysed by dihydrolipoyl dehydrogenase: GbCGDNIH3_1187, GbCGDNIH3_2066.
- 2-Oxobutanoate <=> (S)-2-Aminobutanoate. (S)-2-Aminobutanoate + 2-Oxoglutarate <=> 2-Oxobutanoate + L-Glutamate (R10991, EC 2.6.1.42). Catalysed by branched-chain amino acid aminotransferase: GbCGDNIH3_0739, GbCGDNIH3_0761.
- (S)-3-Methyl-2-oxopentanoic acid => (S)-2-Methylbutanoyl-CoA. (S)-3-Methyl-2-oxopentanoic acid + CoA + NAD+ <=> (S)-2-Methylbutanoyl-CoA + CO2 + NADH + H+ (R03171, EC 1.2.1.25). Catalysed by dihydrolipoyl dehydrogenase: GbCGDNIH3_1187, GbCGDNIH3_2066.
- Oxaloacetate <=> L-Aspartate. L-Aspartate + 2-Oxoglutarate <=> Oxaloacetate + L-Glutamate (R00355, EC 2.6.1.1). Catalysed by aspartate aminotransferase: GbCGDNIH3_0715, GbCGDNIH3_0716.
- alpha-Isopropylmalate => (2R,3S)-3-Isopropylmalate. (2R,3S)-3-Isopropylmalate <=> alpha-Isopropylmalate (R10170, EC 4.2.1.33). Catalysed by 3-isopropylmalate/(R)-2-methylmalate dehydratase large subunit: GbCGDNIH3_1680; 3-isopropylmalate/(R)-2-methylmalate dehydratase small subunit: GbCGDNIH3_1679.
- (2R,3S)-3-Isopropylmalate => 4-Methyl-2-oxopentanoate. (2R,3S)-3-Isopropylmalate + NAD+ <=> 4-Methyl-2-oxopentanoate + CO2 + NADH + H+ (R10052, EC 1.1.1.85). Catalysed by 3-isopropylmalate dehydrogenase: GbCGDNIH3_1678.
- 4-Methyl-2-oxopentanoate <=> L-Leucine. L-Leucine + 2-Oxoglutarate <=> 4-Methyl-2-oxopentanoate + L-Glutamate (R01090, EC 2.6.1.42). Catalysed by branched-chain amino acid aminotransferase: GbCGDNIH3_0739, GbCGDNIH3_0761.
- 4-Methyl-2-oxopentanoate => 3-Methylbutanoyl-CoA. 4-Methyl-2-oxopentanoate + CoA + NAD+ <=> 3-Methylbutanoyl-CoA + CO2 + NADH + H+ (R01651, EC 1.2.1.25). Catalysed by dihydrolipoyl dehydrogenase: GbCGDNIH3_1187, GbCGDNIH3_2066.
- L-Alanine <=> Pyruvate. L-Alanine + Glyoxylate <=> Pyruvate + Glycine (R00369, EC 2.6.1.44). Catalysed by alanine-glyoxylate transaminase / serine-glyoxylate transaminase / serine-pyruvate transaminase: GbCGDNIH3_0048.
- 2-(2'-Methylthio)ethylmalic acid <=> 3-(2'-Methylthio)ethylmalic acid (R08620, EC 4.2.1.170). Catalysed by 3-isopropylmalate/(R)-2-methylmalate dehydratase large subunit: GbCGDNIH3_1680.
- Links 2-Oxo-5-methylthiopentanoic acid and Homomethionine. 2-Oxo-5-methylthiopentanoic acid + L-Amino acid <=> Homomethionine + 2-Oxo acid (R08622, EC 2.6.1.-). Catalysed by branched-chain amino acid aminotransferase: GbCGDNIH3_0739, GbCGDNIH3_0761.
- 2-(3'-Methylthio)propylmalic acid <=> 3-(3'-Methylthio)propylmalic acid (R08624, EC 4.2.1.170). Catalysed by 3-isopropylmalate/(R)-2-methylmalate dehydratase large subunit: GbCGDNIH3_1680.
- Links 2-Oxo-6-methylthiohexanoic acid and Dihomomethionine. 2-Oxo-6-methylthiohexanoic acid + L-Amino acid <=> Dihomomethionine + 2-Oxo acid (R08626, EC 2.6.1.-). Catalysed by branched-chain amino acid aminotransferase: GbCGDNIH3_0739, GbCGDNIH3_0761.
- 2-(4'-Methylthio)butylmalic acid <=> 3-(4'-Methylthio)butylmalic acid (R08628, EC 4.2.1.170). Catalysed by 3-isopropylmalate/(R)-2-methylmalate dehydratase large subunit: GbCGDNIH3_1680.
- 2-(5'-Methylthio)pentylmalic acid <=> 3-(5'-Methylthio)pentylmalic acid (R08634, EC 4.2.1.170). Catalysed by 3-isopropylmalate/(R)-2-methylmalate dehydratase large subunit: GbCGDNIH3_1680.
- 2-(6'-Methylthio)hexylmalic acid <=> 3-(6'-Methylthio)hexylmalic acid (R08641, EC 4.2.1.170). Catalysed by 3-isopropylmalate/(R)-2-methylmalate dehydratase large subunit: GbCGDNIH3_1680.
- 2-(7'-Methylthio)heptylmalic acid <=> 3-(7'-Methylthio)heptylmalic acid (R08645, EC 4.2.1.170). Catalysed by 3-isopropylmalate/(R)-2-methylmalate dehydratase large subunit: GbCGDNIH3_1680.

Modules complete in this genome
- Valine/isoleucine biosynthesis, pyruvate => valine / 2-oxobutanoate => isoleucine (M00019)
- Ornithine biosynthesis, glutamate => ornithine (M00028)
- Citrate cycle, first carbon oxidation, oxaloacetate => 2-oxoglutarate (M00010)
- Citrate cycle, second carbon oxidation, 2-oxoglutarate => oxaloacetate (M00011)
- Leucine biosynthesis, 2-oxoisovalerate => 2-oxoisocaproate (M00432)
- Pyruvate oxidation, pyruvate => acetyl-CoA (M00307)
